Nitrogen metabolism - Vibrio sp. STUT-A16
KEGG pathway vis00910
Organism: Vibrio sp. STUT-A16 (Prokaryotes > Bacteria > other Gammaproteobacteria > Vibrio)
Derived from the reference map by orthology, which does not show that the pathway is active here.
Only part of this genome's gene assignments is listed here.
Class: Metabolism > Energy metabolism

The biological process of the nitrogen cycle is a complex interplay among different microorganisms catalyzing different reactions, where nitrogen is found in various oxidation states ranging from +5 in nitrate to -3 in ammonia. The core nitrogen cycle involves four reduction pathways and two oxidation pathways. Nitrogen fixation is the process of reducing atmospheric molecular nitrogen to ammonia, a biologically useful reduced form incorporated into amino acids and other vital compounds. The ability of fixing atmospheric nitrogen by the nitrogenase enzyme complex is present in restricted prokaryotes (diazotrophs). The other reduction pathways are assimilatory nitrate reduction and dissimilatory nitrate reduction both for conversion to ammonia, and denitrification. Denitrification is a respiration in which nitrate or nitrite is reduced as a terminal electron acceptor under low oxygen or anoxic conditions, producing gaseous nitrogen compounds (N2, NO and N2O) to the atmosphere. The two oxidation pathways are nitrification and anaerobic ammonium oxidation (anammox). Nitrification is the oxidation of ammonia (NH3) with oxygen into nitrite followed by the oxidation of nitrite into nitrate. The first step is performed by ammonia-oxidizing microorganisms (e.g., Nitrosomonas and Nitrosococcus) and the second step by nitrite-oxidizing microorganisms (e.g., Nitrobacter). Anammox is a biochemical process of oxidizing ammonium (NH4+) into dinitrogen gas (N2) using nitrite as an electron acceptor. It occurs in the anammoxosome, a membrane bound compartment inside the cytoplasm, of anammox bacteria (e.g., Planctomycetes).

## Dissimilatory nitrate reduction, nitrate => ammonia (module M00530, complete in this genome)
(1) Nitrate => Nitrite. Nitrite + Acceptor + H2O <=> Nitrate + Reduced acceptor (R00798, EC 1.7.99.-). Catalysed by nitrate reductase (cytochrome): napA (VspSTUT16_35080); nitrate reductase (cytochrome), electron transfer subunit: VspSTUT16_35090. Alternatively: 2 Ferrocytochrome + Nitrate <=> 2 Ferricytochrome + Nitrite + H2O (R03071, EC 1.9.6.1). Catalysed by nitrate reductase (cytochrome): napA.
(2) Nitrite => Ammonia. Ammonia + 2 H2O + 6 Ferricytochrome c <=> Nitrite + 6 Ferrocytochrome c + 6 H+ (R05712, EC 1.7.2.2). Catalysed by nitrite reductase (cytochrome c-552): nrfA (VspSTUT16_11530).

## Further reactions
  L-Glutamate <=> Ammonia. L-Glutamate + NADP+ + H2O <=> 2-Oxoglutarate + Ammonia + NADPH + H+ (R00248, EC 1.4.1.13, 1.4.1.4). Catalysed by glutamate dehydrogenase (NADP+): gdhA (VspSTUT16_33740); glutamate synthase (NADPH) small chain: gltD_1 (VspSTUT16_26240), gltD_2 (VspSTUT16_26260).
  L-Glutamine => L-Glutamate. 2 L-Glutamate + NADP+ <=> L-Glutamine + 2-Oxoglutarate + NADPH + H+ (R00114, EC 1.4.1.13). Catalysed by glutamate synthase (NADPH) small chain: gltD_1, gltD_2.
  Hydroxylamine => Ammonia. Ammonia + NAD+ + H2O <=> Hydroxylamine + NADH + H+ (R00143, EC 1.7.99.1). Catalysed by hydroxylamine reductase: hcp (VspSTUT16_19490).

## Other genes on the map
  VspSTUT16_46510: nitrate ABC transporter substrate-binding protein [K15576]

## Modules complete in this genome
  Dissimilatory nitrate reduction, nitrate => ammonia (M00530)
